One subsystem of SRR9274992.asm1 (Gibbons-Lab/2021_microbiome_course_data), a genome-scale metabolic model of an organism or community that the file does not name: 4 reactions and 2 genes.
The model file names no subsystems; reactions are grouped by the subsystem or pathway that their identifiers have in BiGG, VMH, KEGG or MetaCyc, so a group may be only a fragment of its pathway.

1. Alpha-glucuronidase, de-branching xylan
   H2O + Xylan (4 backbone units, 1 glcur side chain) ⇌ D-Glucuronate + Xylotetraose  (cytosol)
   MetaNetX MNXR100232

2. Exo-xylosidase
   3 H2O + Xylotetraose ⇌ 4 D-Xylose  (cytosol)
   Genes: k141_26_91 or k141_8_7
   MetaNetX MNXR105258

3. Exo-xylosidase
   2 H2O + Xylotriose ⇌ 3 D-Xylose  (cytosol)
   Genes: k141_26_91 or k141_8_7
   MetaNetX MNXR105259

4. Exo-xylosidase
   H2O + Xylobiose ⇌ 2 D-Xylose  (cytosol)
   Genes: k141_26_91 or k141_8_7
   MetaNetX MNXR105260

Genes: k141_26_91, k141_8_7

Subsystem: Xylan Metabolism